# Cardiolipin synthase (CMP-forming) (CRD1, UniProt Q07560) (part 47 of 75)

Organism: Saccharomyces cerevisiae S288C

## Reactions catalysed
PG(16:1(11Z)/20:1(11Z)) + CDP-DG(16:1(9Z)/20:1(13Z)) => Cytidine monophosphate + Hydrogen Ion + CL(16:1(11Z)/20:1(11Z)/16:1(9Z)/20:1(13Z))
PG(16:1(11Z)/20:1(13Z)) + CDP-DG(16:1(11Z)/20:1(11Z)) => Cytidine monophosphate + Hydrogen Ion + CL(16:1(11Z)/20:1(13Z)/16:1(11Z)/20:1(11Z))
PG(16:1(11Z)/20:1(13Z)) + CDP-DG(16:1(11Z)/20:1(13Z)) => Cytidine monophosphate + Hydrogen Ion + CL(16:1(11Z)/20:1(13Z)/16:1(11Z)/20:1(13Z))
PG(16:1(11Z)/20:1(13Z)) + CDP-DG(16:1(9Z)/20:1(11Z)) => Cytidine monophosphate + Hydrogen Ion + CL(16:1(11Z)/20:1(13Z)/16:1(9Z)/20:1(11Z))
PG(16:1(11Z)/20:1(13Z)) + CDP-DG(16:1(9Z)/20:1(13Z)) => Cytidine monophosphate + Hydrogen Ion + CL(16:1(11Z)/20:1(13Z)/16:1(9Z)/20:1(13Z))
PG(16:1(9Z)/16:1(11Z)) + CDP-DG(16:1(11Z)/16:1(11Z)) => Cytidine monophosphate + Hydrogen Ion + CL(16:1(9Z)/16:1(11Z)/16:1(11Z)/16:1(11Z))
PG(16:1(9Z)/16:1(11Z)) + CDP-DG(16:1(11Z)/16:1(9Z)) => Cytidine monophosphate + Hydrogen Ion + CL(16:1(9Z)/16:1(11Z)/16:1(11Z)/16:1(9Z))
PG(16:1(9Z)/16:1(11Z)) + CDP-DG(16:1(11Z)/18:0) => Cytidine monophosphate + Hydrogen Ion + CL(16:1(9Z)/16:1(11Z)/16:1(11Z)/18:0)
PG(16:1(9Z)/16:1(11Z)) + CDP-DG(16:1(11Z)/18:1(11Z)) => Cytidine monophosphate + Hydrogen Ion + CL(16:1(9Z)/16:1(11Z)/16:1(11Z)/18:1(11Z))
PG(16:1(9Z)/16:1(11Z)) + CDP-DG(16:1(11Z)/18:1(9Z)) => Cytidine monophosphate + Hydrogen Ion + CL(16:1(9Z)/16:1(11Z)/16:1(11Z)/18:1(9Z))
PG(16:1(9Z)/16:1(11Z)) + CDP-DG(16:1(11Z)/20:0) => Cytidine monophosphate + Hydrogen Ion + CL(16:1(9Z)/16:1(11Z)/16:1(11Z)/20:0)
PG(16:1(9Z)/16:1(11Z)) + CDP-DG(16:1(11Z)/20:1(11Z)) => Cytidine monophosphate + Hydrogen Ion + CL(16:1(9Z)/16:1(11Z)/16:1(11Z)/20:1(11Z))
PG(16:1(9Z)/16:1(11Z)) + CDP-DG(16:1(11Z)/20:1(13Z)) => Cytidine monophosphate + Hydrogen Ion + CL(16:1(9Z)/16:1(11Z)/16:1(11Z)/20:1(13Z))
PG(16:1(9Z)/16:1(11Z)) + CDP-DG(16:1(11Z)/22:0) => Cytidine monophosphate + Hydrogen Ion + CL(16:1(9Z)/16:1(11Z)/16:1(11Z)/22:0)
PG(16:1(9Z)/16:1(11Z)) + CDP-DG(16:0/16:0) => Cytidine monophosphate + Hydrogen Ion + CL(16:1(9Z)/16:1(11Z)/16:1(11Z)/22:1(11Z))
PG(16:1(9Z)/16:1(11Z)) + CDP-DG(16:1(11Z)/22:1(9Z)) => Cytidine monophosphate + Hydrogen Ion + CL(16:1(9Z)/16:1(11Z)/16:1(11Z)/22:1(9Z))
PG(16:1(9Z)/16:1(11Z)) + CDP-DG(16:1(11Z)/24:0) => Cytidine monophosphate + Hydrogen Ion + CL(16:1(9Z)/16:1(11Z)/16:1(11Z)/24:0)
PG(16:1(9Z)/16:1(11Z)) + CDP-DG(16:1(11Z)/24:1(11Z)) => Cytidine monophosphate + Hydrogen Ion + CL(16:1(9Z)/16:1(11Z)/16:1(11Z)/24:1(11Z))
PG(16:1(9Z)/16:1(11Z)) + CDP-DG(16:1(11Z)/24:1(9Z)) => Cytidine monophosphate + Hydrogen Ion + CL(16:1(9Z)/16:1(11Z)/16:1(11Z)/24:1(9Z))
PG(16:1(9Z)/16:1(11Z)) + CDP-DG(16:1(9Z)/16:1(11Z)) => Cytidine monophosphate + Hydrogen Ion + CL(16:1(9Z)/16:1(11Z)/16:1(9Z)/16:1(11Z))
PG(16:1(9Z)/16:1(11Z)) + CDP-DG(16:1(9Z)/16:1(9Z)) => Cytidine monophosphate + Hydrogen Ion + CL(16:1(9Z)/16:1(11Z)/16:1(9Z)/16:1(9Z))
PG(16:1(9Z)/16:1(11Z)) + CDP-DG(16:1(9Z)/18:0) => Cytidine monophosphate + Hydrogen Ion + CL(16:1(9Z)/16:1(11Z)/16:1(9Z)/18:0)
PG(16:1(9Z)/16:1(11Z)) + CDP-DG(16:1(9Z)/18:1(11Z)) => Cytidine monophosphate + Hydrogen Ion + CL(16:1(9Z)/16:1(11Z)/16:1(9Z)/18:1(11Z))
PG(16:1(9Z)/16:1(11Z)) + CDP-DG(16:1(9Z)/18:1(9Z)) => Cytidine monophosphate + Hydrogen Ion + CL(16:1(9Z)/16:1(11Z)/16:1(9Z)/18:1(9Z))
PG(16:1(9Z)/16:1(11Z)) + CDP-DG(16:1(9Z)/20:0) => Cytidine monophosphate + Hydrogen Ion + CL(16:1(9Z)/16:1(11Z)/16:1(9Z)/20:0)
PG(16:1(9Z)/16:1(11Z)) + CDP-DG(16:1(9Z)/20:1(11Z)) => Cytidine monophosphate + Hydrogen Ion + CL(16:1(9Z)/16:1(11Z)/16:1(9Z)/20:1(11Z))
PG(16:1(9Z)/16:1(11Z)) + CDP-DG(16:1(9Z)/20:1(13Z)) => Cytidine monophosphate + Hydrogen Ion + CL(16:1(9Z)/16:1(11Z)/16:1(9Z)/20:1(13Z))
PG(16:1(9Z)/16:1(11Z)) + CDP-DG(16:1(9Z)/22:0) => Cytidine monophosphate + Hydrogen Ion + CL(16:1(9Z)/16:1(11Z)/16:1(9Z)/22:0)
PG(16:1(9Z)/16:1(11Z)) + CDP-DG(16:0/16:0) => Cytidine monophosphate + Hydrogen Ion + CL(16:1(9Z)/16:1(11Z)/16:1(9Z)/22:1(11Z))
PG(16:1(9Z)/16:1(11Z)) + CDP-DG(16:1(9Z)/22:1(9Z)) => Cytidine monophosphate + Hydrogen Ion + CL(16:1(9Z)/16:1(11Z)/16:1(9Z)/22:1(9Z))
PG(16:1(9Z)/16:1(11Z)) + CDP-DG(16:1(9Z)/24:0) => Cytidine monophosphate + Hydrogen Ion + CL(16:1(9Z)/16:1(11Z)/16:1(9Z)/24:0)
PG(16:1(9Z)/16:1(11Z)) + CDP-DG(16:1(9Z)/24:1(11Z)) => Cytidine monophosphate + Hydrogen Ion + CL(16:1(9Z)/16:1(11Z)/16:1(9Z)/24:1(11Z))
PG(16:1(9Z)/16:1(11Z)) + CDP-DG(16:1(9Z)/24:1(9Z)) => Cytidine monophosphate + Hydrogen Ion + CL(16:1(9Z)/16:1(11Z)/16:1(9Z)/24:1(9Z))
PG(16:1(9Z)/16:1(11Z)) + CDP-DG(18:0/18:1(11Z)) => Cytidine monophosphate + Hydrogen Ion + CL(16:1(9Z)/16:1(11Z)/18:0/18:1(11Z))
PG(16:1(9Z)/16:1(11Z)) + CDP-DG(18:0/18:1(9Z)) => Cytidine monophosphate + Hydrogen Ion + CL(16:1(9Z)/16:1(11Z)/18:0/18:1(9Z))
PG(16:1(9Z)/16:1(11Z)) + CDP-DG(18:0/20:0) => Cytidine monophosphate + Hydrogen Ion + CL(16:1(9Z)/16:1(11Z)/18:0/20:0)
PG(16:1(9Z)/16:1(11Z)) + CDP-DG(18:0/20:1(11Z)) => Cytidine monophosphate + Hydrogen Ion + CL(16:1(9Z)/16:1(11Z)/18:0/20:1(11Z))
PG(16:1(9Z)/16:1(11Z)) + CDP-DG(18:0/20:1(13Z)) => Cytidine monophosphate + Hydrogen Ion + CL(16:1(9Z)/16:1(11Z)/18:0/20:1(13Z))
PG(16:1(9Z)/16:1(11Z)) + CDP-DG(18:0/22:0) => Cytidine monophosphate + Hydrogen Ion + CL(16:1(9Z)/16:1(11Z)/18:0/22:0)
PG(16:1(9Z)/16:1(11Z)) + CDP-DG(16:0/16:0) => Cytidine monophosphate + Hydrogen Ion + CL(16:1(9Z)/16:1(11Z)/18:0/22:1(11Z))
PG(16:1(9Z)/16:1(11Z)) + CDP-DG(18:0/22:1(9Z)) => Cytidine monophosphate + Hydrogen Ion + CL(16:1(9Z)/16:1(11Z)/18:0/22:1(9Z))
PG(16:1(9Z)/16:1(11Z)) + CDP-DG(18:1(11Z)/20:0) => Cytidine monophosphate + Hydrogen Ion + CL(16:1(9Z)/16:1(11Z)/18:1(11Z)/20:0)
PG(16:1(9Z)/16:1(11Z)) + CDP-DG(18:1(11Z)/20:1(11Z)) => Cytidine monophosphate + Hydrogen Ion + CL(16:1(9Z)/16:1(11Z)/18:1(11Z)/20:1(11Z))
PG(16:1(9Z)/16:1(11Z)) + CDP-DG(18:1(11Z)/20:1(13Z)) => Cytidine monophosphate + Hydrogen Ion + CL(16:1(9Z)/16:1(11Z)/18:1(11Z)/20:1(13Z))
PG(16:1(9Z)/16:1(11Z)) + CDP-DG(18:1(11Z)/22:0) => Cytidine monophosphate + Hydrogen Ion + CL(16:1(9Z)/16:1(11Z)/18:1(11Z)/22:0)
PG(16:1(9Z)/16:1(11Z)) + CDP-DG(16:0/16:0) => Cytidine monophosphate + Hydrogen Ion + CL(16:1(9Z)/16:1(11Z)/18:1(11Z)/22:1(11Z))
PG(16:1(9Z)/16:1(11Z)) + CDP-DG(18:1(11Z)/22:1(9Z)) => Cytidine monophosphate + Hydrogen Ion + CL(16:1(9Z)/16:1(11Z)/18:1(11Z)/22:1(9Z))
PG(16:1(9Z)/16:1(11Z)) + CDP-DG(18:1(9Z)/20:0) => Cytidine monophosphate + Hydrogen Ion + CL(16:1(9Z)/16:1(11Z)/18:1(9Z)/20:0)
PG(16:1(9Z)/16:1(11Z)) + CDP-DG(18:1(9Z)/20:1(11Z)) => Cytidine monophosphate + Hydrogen Ion + CL(16:1(9Z)/16:1(11Z)/18:1(9Z)/20:1(11Z))
PG(16:1(9Z)/16:1(11Z)) + CDP-DG(18:1(9Z)/20:1(13Z)) => Cytidine monophosphate + Hydrogen Ion + CL(16:1(9Z)/16:1(11Z)/18:1(9Z)/20:1(13Z))
PG(16:1(9Z)/16:1(11Z)) + CDP-DG(18:1(9Z)/22:0) => Cytidine monophosphate + Hydrogen Ion + CL(16:1(9Z)/16:1(11Z)/18:1(9Z)/22:0)
PG(16:1(9Z)/16:1(11Z)) + CDP-DG(16:0/16:0) => Cytidine monophosphate + Hydrogen Ion + CL(16:1(9Z)/16:1(11Z)/18:1(9Z)/22:1(11Z))
PG(16:1(9Z)/16:1(11Z)) + CDP-DG(18:1(9Z)/22:1(9Z)) => Cytidine monophosphate + Hydrogen Ion + CL(16:1(9Z)/16:1(11Z)/18:1(9Z)/22:1(9Z))
PG(16:1(9Z)/16:1(11Z)) + CDP-DG(20:0/20:1(11Z)) => Cytidine monophosphate + Hydrogen Ion + CL(16:1(9Z)/16:1(11Z)/20:0/20:1(11Z))
PG(16:1(9Z)/16:1(11Z)) + CDP-DG(20:0/20:1(13Z)) => Cytidine monophosphate + Hydrogen Ion + CL(16:1(9Z)/16:1(11Z)/20:0/20:1(13Z))
PG(16:1(9Z)/16:1(9Z)) + CDP-DG(16:1(11Z)/16:1(11Z)) => Cytidine monophosphate + Hydrogen Ion + CL(16:1(9Z)/16:1(9Z)/16:1(11Z)/16:1(11Z))
PG(16:1(9Z)/16:1(9Z)) + CDP-DG(16:1(11Z)/16:1(9Z)) => Cytidine monophosphate + Hydrogen Ion + CL(16:1(9Z)/16:1(9Z)/16:1(11Z)/16:1(9Z))
PG(16:1(9Z)/16:1(9Z)) + CDP-DG(16:1(11Z)/18:0) => Cytidine monophosphate + Hydrogen Ion + CL(16:1(9Z)/16:1(9Z)/16:1(11Z)/18:0)
PG(16:1(9Z)/16:1(9Z)) + CDP-DG(16:1(11Z)/18:1(11Z)) => Cytidine monophosphate + Hydrogen Ion + CL(16:1(9Z)/16:1(9Z)/16:1(11Z)/18:1(11Z))
PG(16:1(9Z)/16:1(9Z)) + CDP-DG(16:1(11Z)/18:1(9Z)) => Cytidine monophosphate + Hydrogen Ion + CL(16:1(9Z)/16:1(9Z)/16:1(11Z)/18:1(9Z))
PG(16:1(9Z)/16:1(9Z)) + CDP-DG(16:1(11Z)/20:0) => Cytidine monophosphate + Hydrogen Ion + CL(16:1(9Z)/16:1(9Z)/16:1(11Z)/20:0)
an L-1-phosphatidyl-glycerol  + a CDP-diacylglycerol  => a Cardiolipin + Cytidine monophosphate + Hydrogen Ion
PG(16:0/16:0) + CDP-DG2(00:0/00:0) => CL(16:0/16:0/16:0/16:0) + Cytidine monophosphate + Hydrogen Ion
PG(10:0/10:0) + CDP-DG(18:0/22:1(11Z)) => CL(10:0/10:0/18:0/22:1(11Z)) + Cytidine monophosphate + Hydrogen Ion
PG(10:0/10:0) + CDP-DG(18:1(11Z)/22:1(11Z)) => CL(10:0/10:0/18:1(11Z)/22:1(11Z)) + Cytidine monophosphate + Hydrogen Ion
PG(10:0/10:0) + CDP-DG(18:1(9Z)/22:1(11Z)) => CL(10:0/10:0/18:1(9Z)/22:1(11Z)) + Cytidine monophosphate + Hydrogen Ion
PG(10:0/10:0) + CDP-DG(20:0/22:1(11Z)) => CL(10:0/10:0/20:0/22:1(11Z)) + Cytidine monophosphate + Hydrogen Ion
PG(10:0/10:0) + CDP-DG(20:1(11Z)/22:1(11Z)) => CL(10:0/10:0/20:1(11Z)/22:1(11Z)) + Cytidine monophosphate + Hydrogen Ion
PG(10:0/10:0) + CDP-DG(20:1(13Z)/22:1(11Z)) => CL(10:0/10:0/20:1(13Z)/22:1(11Z)) + Cytidine monophosphate + Hydrogen Ion
PG(10:0/10:0) + CDP-DG(22:0/22:1(11Z)) => CL(10:0/10:0/22:0/22:1(11Z)) + Cytidine monophosphate + Hydrogen Ion
PG(10:0/10:0) + CDP-DG(22:1(11Z)/24:0) => CL(10:0/10:0/22:1(11Z)/24:0) + Cytidine monophosphate + Hydrogen Ion
PG(10:0/10:0) + CDP-DG(22:1(11Z)/24:1(11Z)) => CL(10:0/10:0/22:1(11Z)/24:1(11Z)) + Cytidine monophosphate + Hydrogen Ion
PG(10:0/10:0) + CDP-DG(22:1(11Z)/24:1(9Z)) => CL(10:0/10:0/22:1(11Z)/24:1(9Z)) + Cytidine monophosphate + Hydrogen Ion
PG(10:0/10:0) + CDP-DG(22:1(11Z)/26:0) => CL(10:0/10:0/22:1(11Z)/26:0) + Cytidine monophosphate + Hydrogen Ion
PG(10:0/10:0) + CDP-DG(22:1(11Z)/26:1(11Z)) => CL(10:0/10:0/22:1(11Z)/26:1(11Z)) + Cytidine monophosphate + Hydrogen Ion
PG(10:0/10:0) + CDP-DG(22:1(11Z)/26:1(9Z)) => CL(10:0/10:0/22:1(11Z)/26:1(9Z)) + Cytidine monophosphate + Hydrogen Ion
PG(10:0/10:0) + CDP-DG(22:1(11Z)/28:0) => CL(10:0/10:0/22:1(11Z)/28:0) + Cytidine monophosphate + Hydrogen Ion
PG(10:0/10:0) + CDP-DG(22:1(11Z)/28:1(11Z)) => CL(10:0/10:0/22:1(11Z)/28:1(11Z)) + Cytidine monophosphate + Hydrogen Ion
PG(10:0/10:0) + CDP-DG(22:1(11Z)/28:1(9Z)) => CL(10:0/10:0/22:1(11Z)/28:1(9Z)) + Cytidine monophosphate + Hydrogen Ion
PG(10:0/10:0) + CDP-DG(22:1(11Z)/30:0) => CL(10:0/10:0/22:1(11Z)/30:0) + Cytidine monophosphate + Hydrogen Ion
PG(10:0/12:0) + CDP-DG(12:0/24:0) => CL(10:0/12:0/12:0/24:0) + Cytidine monophosphate + Hydrogen Ion
PG(10:0/12:0) + CDP-DG(12:0/26:0) => CL(10:0/12:0/12:0/26:0) + Cytidine monophosphate + Hydrogen Ion
PG(10:0/12:0) + CDP-DG(12:0/26:1(11Z)) => CL(10:0/12:0/12:0/26:1(11Z)) + Cytidine monophosphate + Hydrogen Ion
PG(10:0/12:0) + CDP-DG(12:0/26:1(9Z)) => CL(10:0/12:0/12:0/26:1(9Z)) + Cytidine monophosphate + Hydrogen Ion
PG(10:0/12:0) + CDP-DG(12:0/28:0) => CL(10:0/12:0/12:0/28:0) + Cytidine monophosphate + Hydrogen Ion
PG(10:0/12:0) + CDP-DG(12:0/28:1(11Z)) => CL(10:0/12:0/12:0/28:1(11Z)) + Cytidine monophosphate + Hydrogen Ion
PG(10:0/12:0) + CDP-DG(12:0/28:1(9Z)) => CL(10:0/12:0/12:0/28:1(9Z)) + Cytidine monophosphate + Hydrogen Ion
PG(10:0/12:0) + CDP-DG(12:0/30:0) => CL(10:0/12:0/12:0/30:0) + Cytidine monophosphate + Hydrogen Ion
PG(10:0/12:0) + CDP-DG(14:0/22:0) => CL(10:0/12:0/14:0/22:0) + Cytidine monophosphate + Hydrogen Ion
PG(10:0/12:0) + CDP-DG(14:0/24:0) => CL(10:0/12:0/14:0/24:0) + Cytidine monophosphate + Hydrogen Ion
PG(10:0/12:0) + CDP-DG(14:0/24:1(11Z)) => CL(10:0/12:0/14:0/24:1(11Z)) + Cytidine monophosphate + Hydrogen Ion
PG(10:0/12:0) + CDP-DG(14:0/24:1(9Z)) => CL(10:0/12:0/14:0/24:1(9Z)) + Cytidine monophosphate + Hydrogen Ion
PG(10:0/12:0) + CDP-DG(14:0/26:0) => CL(10:0/12:0/14:0/26:0) + Cytidine monophosphate + Hydrogen Ion
PG(10:0/12:0) + CDP-DG(14:0/26:1(11Z)) => CL(10:0/12:0/14:0/26:1(11Z)) + Cytidine monophosphate + Hydrogen Ion
PG(10:0/12:0) + CDP-DG(14:0/26:1(9Z)) => CL(10:0/12:0/14:0/26:1(9Z)) + Cytidine monophosphate + Hydrogen Ion
PG(10:0/12:0) + CDP-DG(14:0/28:0) => CL(10:0/12:0/14:0/28:0) + Cytidine monophosphate + Hydrogen Ion
PG(10:0/12:0) + CDP-DG(14:0/28:1(11Z)) => CL(10:0/12:0/14:0/28:1(11Z)) + Cytidine monophosphate + Hydrogen Ion
PG(10:0/12:0) + CDP-DG(14:0/28:1(9Z)) => CL(10:0/12:0/14:0/28:1(9Z)) + Cytidine monophosphate + Hydrogen Ion
PG(10:0/12:0) + CDP-DG(14:0/30:0) => CL(10:0/12:0/14:0/30:0) + Cytidine monophosphate + Hydrogen Ion
PG(10:0/12:0) + CDP-DG(14:1(11Z)/24:0) => CL(10:0/12:0/14:1(11Z)/24:0) + Cytidine monophosphate + Hydrogen Ion
PG(10:0/12:0) + CDP-DG(14:1(11Z)/24:1(11Z)) => CL(10:0/12:0/14:1(11Z)/24:1(11Z)) + Cytidine monophosphate + Hydrogen Ion
PG(10:0/12:0) + CDP-DG(14:1(11Z)/24:1(9Z)) => CL(10:0/12:0/14:1(11Z)/24:1(9Z)) + Cytidine monophosphate + Hydrogen Ion
PG(10:0/12:0) + CDP-DG(14:1(11Z)/26:0) => CL(10:0/12:0/14:1(11Z)/26:0) + Cytidine monophosphate + Hydrogen Ion
PG(10:0/12:0) + CDP-DG(14:1(11Z)/26:1(11Z)) => CL(10:0/12:0/14:1(11Z)/26:1(11Z)) + Cytidine monophosphate + Hydrogen Ion
PG(10:0/12:0) + CDP-DG(14:1(11Z)/26:1(9Z)) => CL(10:0/12:0/14:1(11Z)/26:1(9Z)) + Cytidine monophosphate + Hydrogen Ion
PG(10:0/12:0) + CDP-DG(14:1(11Z)/28:0) => CL(10:0/12:0/14:1(11Z)/28:0) + Cytidine monophosphate + Hydrogen Ion
PG(10:0/12:0) + CDP-DG(14:1(11Z)/28:1(11Z)) => CL(10:0/12:0/14:1(11Z)/28:1(11Z)) + Cytidine monophosphate + Hydrogen Ion
PG(10:0/12:0) + CDP-DG(14:1(11Z)/28:1(9Z)) => CL(10:0/12:0/14:1(11Z)/28:1(9Z)) + Cytidine monophosphate + Hydrogen Ion
PG(10:0/12:0) + CDP-DG(14:1(11Z)/30:0) => CL(10:0/12:0/14:1(11Z)/30:0) + Cytidine monophosphate + Hydrogen Ion
PG(10:0/12:0) + CDP-DG(14:1(9Z)/24:0) => CL(10:0/12:0/14:1(9Z)/24:0) + Cytidine monophosphate + Hydrogen Ion
PG(10:0/12:0) + CDP-DG(14:1(9Z)/24:1(11Z)) => CL(10:0/12:0/14:1(9Z)/24:1(11Z)) + Cytidine monophosphate + Hydrogen Ion
PG(10:0/12:0) + CDP-DG(14:1(9Z)/24:1(9Z)) => CL(10:0/12:0/14:1(9Z)/24:1(9Z)) + Cytidine monophosphate + Hydrogen Ion
PG(10:0/12:0) + CDP-DG(14:1(9Z)/26:0) => CL(10:0/12:0/14:1(9Z)/26:0) + Cytidine monophosphate + Hydrogen Ion
PG(10:0/12:0) + CDP-DG(14:1(9Z)/26:1(11Z)) => CL(10:0/12:0/14:1(9Z)/26:1(11Z)) + Cytidine monophosphate + Hydrogen Ion
PG(10:0/12:0) + CDP-DG(14:1(9Z)/26:1(9Z)) => CL(10:0/12:0/14:1(9Z)/26:1(9Z)) + Cytidine monophosphate + Hydrogen Ion
PG(10:0/12:0) + CDP-DG(14:1(9Z)/28:0) => CL(10:0/12:0/14:1(9Z)/28:0) + Cytidine monophosphate + Hydrogen Ion
PG(10:0/12:0) + CDP-DG(14:1(9Z)/28:1(11Z)) => CL(10:0/12:0/14:1(9Z)/28:1(11Z)) + Cytidine monophosphate + Hydrogen Ion
PG(10:0/12:0) + CDP-DG(14:1(9Z)/28:1(9Z)) => CL(10:0/12:0/14:1(9Z)/28:1(9Z)) + Cytidine monophosphate + Hydrogen Ion
PG(10:0/12:0) + CDP-DG(14:1(9Z)/30:0) => CL(10:0/12:0/14:1(9Z)/30:0) + Cytidine monophosphate + Hydrogen Ion
PG(10:0/12:0) + CDP-DG(15:0/23:1(11Z)) => CL(10:0/12:0/15:0/23:1(11Z)) + Cytidine monophosphate + Hydrogen Ion
PG(10:0/12:0) + CDP-DG(15:0/23:1(9Z)) => CL(10:0/12:0/15:0/23:1(9Z)) + Cytidine monophosphate + Hydrogen Ion
PG(10:0/12:0) + CDP-DG(15:0/25:0) => CL(10:0/12:0/15:0/25:0) + Cytidine monophosphate + Hydrogen Ion
PG(10:0/12:0) + CDP-DG(15:0/25:1(11Z)) => CL(10:0/12:0/15:0/25:1(11Z)) + Cytidine monophosphate + Hydrogen Ion
PG(10:0/12:0) + CDP-DG(15:0/25:1(9Z)) => CL(10:0/12:0/15:0/25:1(9Z)) + Cytidine monophosphate + Hydrogen Ion
PG(10:0/12:0) + CDP-DG(15:0/27:0) => CL(10:0/12:0/15:0/27:0) + Cytidine monophosphate + Hydrogen Ion
PG(10:0/12:0) + CDP-DG(15:0/27:1(11Z)) => CL(10:0/12:0/15:0/27:1(11Z)) + Cytidine monophosphate + Hydrogen Ion
PG(10:0/12:0) + CDP-DG(15:0/27:1(9Z)) => CL(10:0/12:0/15:0/27:1(9Z)) + Cytidine monophosphate + Hydrogen Ion
PG(10:0/12:0) + CDP-DG(15:0/29:0) => CL(10:0/12:0/15:0/29:0) + Cytidine monophosphate + Hydrogen Ion
PG(10:0/12:0) + CDP-DG(15:1(11Z)/23:1(11Z)) => CL(10:0/12:0/15:1(11Z)/23:1(11Z)) + Cytidine monophosphate + Hydrogen Ion
PG(10:0/12:0) + CDP-DG(15:1(11Z)/23:1(9Z)) => CL(10:0/12:0/15:1(11Z)/23:1(9Z)) + Cytidine monophosphate + Hydrogen Ion
PG(10:0/12:0) + CDP-DG(15:1(11Z)/25:0) => CL(10:0/12:0/15:1(11Z)/25:0) + Cytidine monophosphate + Hydrogen Ion
PG(10:0/12:0) + CDP-DG(15:1(11Z)/25:1(11Z)) => CL(10:0/12:0/15:1(11Z)/25:1(11Z)) + Cytidine monophosphate + Hydrogen Ion
PG(10:0/12:0) + CDP-DG(15:1(11Z)/25:1(9Z)) => CL(10:0/12:0/15:1(11Z)/25:1(9Z)) + Cytidine monophosphate + Hydrogen Ion
PG(10:0/12:0) + CDP-DG(15:1(11Z)/27:0) => CL(10:0/12:0/15:1(11Z)/27:0) + Cytidine monophosphate + Hydrogen Ion
PG(10:0/12:0) + CDP-DG(15:1(11Z)/27:1(11Z)) => CL(10:0/12:0/15:1(11Z)/27:1(11Z)) + Cytidine monophosphate + Hydrogen Ion
PG(10:0/12:0) + CDP-DG(15:1(11Z)/27:1(9Z)) => CL(10:0/12:0/15:1(11Z)/27:1(9Z)) + Cytidine monophosphate + Hydrogen Ion
PG(10:0/12:0) + CDP-DG(15:1(11Z)/29:0) => CL(10:0/12:0/15:1(11Z)/29:0) + Cytidine monophosphate + Hydrogen Ion
PG(10:0/12:0) + CDP-DG(15:1(9Z)/23:1(11Z)) => CL(10:0/12:0/15:1(9Z)/23:1(11Z)) + Cytidine monophosphate + Hydrogen Ion
PG(10:0/12:0) + CDP-DG(15:1(9Z)/23:1(9Z)) => CL(10:0/12:0/15:1(9Z)/23:1(9Z)) + Cytidine monophosphate + Hydrogen Ion
PG(10:0/12:0) + CDP-DG(15:1(9Z)/25:0) => CL(10:0/12:0/15:1(9Z)/25:0) + Cytidine monophosphate + Hydrogen Ion
PG(10:0/12:0) + CDP-DG(15:1(9Z)/25:1(11Z)) => CL(10:0/12:0/15:1(9Z)/25:1(11Z)) + Cytidine monophosphate + Hydrogen Ion
PG(10:0/12:0) + CDP-DG(15:1(9Z)/25:1(9Z)) => CL(10:0/12:0/15:1(9Z)/25:1(9Z)) + Cytidine monophosphate + Hydrogen Ion
PG(10:0/12:0) + CDP-DG(15:1(9Z)/27:0) => CL(10:0/12:0/15:1(9Z)/27:0) + Cytidine monophosphate + Hydrogen Ion
PG(10:0/12:0) + CDP-DG(15:1(9Z)/27:1(11Z)) => CL(10:0/12:0/15:1(9Z)/27:1(11Z)) + Cytidine monophosphate + Hydrogen Ion
PG(10:0/12:0) + CDP-DG(15:1(9Z)/27:1(9Z)) => CL(10:0/12:0/15:1(9Z)/27:1(9Z)) + Cytidine monophosphate + Hydrogen Ion
PG(10:0/12:0) + CDP-DG(15:1(9Z)/29:0) => CL(10:0/12:0/15:1(9Z)/29:0) + Cytidine monophosphate + Hydrogen Ion
PG(10:0/12:0) + CDP-DG(16:0/20:0) => CL(10:0/12:0/16:0/20:0) + Cytidine monophosphate + Hydrogen Ion
PG(10:0/12:0) + CDP-DG(16:0/22:0) => CL(10:0/12:0/16:0/22:0) + Cytidine monophosphate + Hydrogen Ion
PG(10:0/12:0) + CDP-DG(16:0/22:1(11Z)) => CL(10:0/12:0/16:0/22:1(11Z)) + Cytidine monophosphate + Hydrogen Ion
PG(10:0/12:0) + CDP-DG(16:0/22:1(9Z)) => CL(10:0/12:0/16:0/22:1(9Z)) + Cytidine monophosphate + Hydrogen Ion
PG(10:0/12:0) + CDP-DG(16:0/24:0) => CL(10:0/12:0/16:0/24:0) + Cytidine monophosphate + Hydrogen Ion
PG(10:0/12:0) + CDP-DG(16:0/24:1(11Z)) => CL(10:0/12:0/16:0/24:1(11Z)) + Cytidine monophosphate + Hydrogen Ion
PG(10:0/12:0) + CDP-DG(16:0/24:1(9Z)) => CL(10:0/12:0/16:0/24:1(9Z)) + Cytidine monophosphate + Hydrogen Ion
PG(10:0/12:0) + CDP-DG(16:0/26:0) => CL(10:0/12:0/16:0/26:0) + Cytidine monophosphate + Hydrogen Ion
PG(10:0/12:0) + CDP-DG(16:0/26:1(11Z)) => CL(10:0/12:0/16:0/26:1(11Z)) + Cytidine monophosphate + Hydrogen Ion
PG(10:0/12:0) + CDP-DG(16:0/26:1(9Z)) => CL(10:0/12:0/16:0/26:1(9Z)) + Cytidine monophosphate + Hydrogen Ion
PG(10:0/12:0) + CDP-DG(16:0/28:0) => CL(10:0/12:0/16:0/28:0) + Cytidine monophosphate + Hydrogen Ion
PG(10:0/12:0) + CDP-DG(16:0/28:1(11Z)) => CL(10:0/12:0/16:0/28:1(11Z)) + Cytidine monophosphate + Hydrogen Ion
PG(10:0/12:0) + CDP-DG(16:0/28:1(9Z)) => CL(10:0/12:0/16:0/28:1(9Z)) + Cytidine monophosphate + Hydrogen Ion
PG(10:0/12:0) + CDP-DG(16:0/30:0) => CL(10:0/12:0/16:0/30:0) + Cytidine monophosphate + Hydrogen Ion
PG(10:0/12:0) + CDP-DG(16:1(11Z)/22:0) => CL(10:0/12:0/16:1(11Z)/22:0) + Cytidine monophosphate + Hydrogen Ion
PG(10:0/12:0) + CDP-DG(16:1(11Z)/22:1(11Z)) => CL(10:0/12:0/16:1(11Z)/22:1(11Z)) + Cytidine monophosphate + Hydrogen Ion
PG(10:0/12:0) + CDP-DG(16:1(11Z)/22:1(9Z)) => CL(10:0/12:0/16:1(11Z)/22:1(9Z)) + Cytidine monophosphate + Hydrogen Ion
PG(10:0/12:0) + CDP-DG(16:1(11Z)/24:0) => CL(10:0/12:0/16:1(11Z)/24:0) + Cytidine monophosphate + Hydrogen Ion
PG(10:0/12:0) + CDP-DG(16:1(11Z)/24:1(11Z)) => CL(10:0/12:0/16:1(11Z)/24:1(11Z)) + Cytidine monophosphate + Hydrogen Ion
PG(10:0/12:0) + CDP-DG(16:1(11Z)/24:1(9Z)) => CL(10:0/12:0/16:1(11Z)/24:1(9Z)) + Cytidine monophosphate + Hydrogen Ion
PG(10:0/12:0) + CDP-DG(16:1(11Z)/26:0) => CL(10:0/12:0/16:1(11Z)/26:0) + Cytidine monophosphate + Hydrogen Ion
PG(10:0/12:0) + CDP-DG(16:1(11Z)/26:1(11Z)) => CL(10:0/12:0/16:1(11Z)/26:1(11Z)) + Cytidine monophosphate + Hydrogen Ion
PG(10:0/12:0) + CDP-DG(16:1(11Z)/26:1(9Z)) => CL(10:0/12:0/16:1(11Z)/26:1(9Z)) + Cytidine monophosphate + Hydrogen Ion
PG(10:0/12:0) + CDP-DG(16:1(11Z)/28:0) => CL(10:0/12:0/16:1(11Z)/28:0) + Cytidine monophosphate + Hydrogen Ion
PG(10:0/12:0) + CDP-DG(16:1(11Z)/28:1(11Z)) => CL(10:0/12:0/16:1(11Z)/28:1(11Z)) + Cytidine monophosphate + Hydrogen Ion
PG(10:0/12:0) + CDP-DG(16:1(11Z)/28:1(9Z)) => CL(10:0/12:0/16:1(11Z)/28:1(9Z)) + Cytidine monophosphate + Hydrogen Ion
PG(10:0/12:0) + CDP-DG(16:1(11Z)/30:0) => CL(10:0/12:0/16:1(11Z)/30:0) + Cytidine monophosphate + Hydrogen Ion
PG(10:0/12:0) + CDP-DG(16:1(9Z)/22:0) => CL(10:0/12:0/16:1(9Z)/22:0) + Cytidine monophosphate + Hydrogen Ion
PG(10:0/12:0) + CDP-DG(16:1(9Z)/22:1(11Z)) => CL(10:0/12:0/16:1(9Z)/22:1(11Z)) + Cytidine monophosphate + Hydrogen Ion
PG(10:0/12:0) + CDP-DG(16:1(9Z)/22:1(9Z)) => CL(10:0/12:0/16:1(9Z)/22:1(9Z)) + Cytidine monophosphate + Hydrogen Ion
PG(10:0/12:0) + CDP-DG(16:1(9Z)/24:0) => CL(10:0/12:0/16:1(9Z)/24:0) + Cytidine monophosphate + Hydrogen Ion
PG(10:0/12:0) + CDP-DG(16:1(9Z)/24:1(11Z)) => CL(10:0/12:0/16:1(9Z)/24:1(11Z)) + Cytidine monophosphate + Hydrogen Ion
PG(10:0/12:0) + CDP-DG(16:1(9Z)/24:1(9Z)) => CL(10:0/12:0/16:1(9Z)/24:1(9Z)) + Cytidine monophosphate + Hydrogen Ion
PG(10:0/12:0) + CDP-DG(16:1(9Z)/26:0) => CL(10:0/12:0/16:1(9Z)/26:0) + Cytidine monophosphate + Hydrogen Ion
PG(10:0/12:0) + CDP-DG(16:1(9Z)/26:1(11Z)) => CL(10:0/12:0/16:1(9Z)/26:1(11Z)) + Cytidine monophosphate + Hydrogen Ion
PG(10:0/12:0) + CDP-DG(16:1(9Z)/26:1(9Z)) => CL(10:0/12:0/16:1(9Z)/26:1(9Z)) + Cytidine monophosphate + Hydrogen Ion
PG(10:0/12:0) + CDP-DG(16:1(9Z)/28:0) => CL(10:0/12:0/16:1(9Z)/28:0) + Cytidine monophosphate + Hydrogen Ion
PG(10:0/12:0) + CDP-DG(16:1(9Z)/28:1(11Z)) => CL(10:0/12:0/16:1(9Z)/28:1(11Z)) + Cytidine monophosphate + Hydrogen Ion
PG(10:0/12:0) + CDP-DG(16:1(9Z)/28:1(9Z)) => CL(10:0/12:0/16:1(9Z)/28:1(9Z)) + Cytidine monophosphate + Hydrogen Ion
PG(10:0/12:0) + CDP-DG(16:1(9Z)/30:0) => CL(10:0/12:0/16:1(9Z)/30:0) + Cytidine monophosphate + Hydrogen Ion
PG(10:0/12:0) + CDP-DG(18:0/18:0) => CL(10:0/12:0/18:0/18:0) + Cytidine monophosphate + Hydrogen Ion
PG(10:0/12:0) + CDP-DG(18:0/20:0) => CL(10:0/12:0/18:0/20:0) + Cytidine monophosphate + Hydrogen Ion
PG(10:0/12:0) + CDP-DG(18:0/20:1(11Z)) => CL(10:0/12:0/18:0/20:1(11Z)) + Cytidine monophosphate + Hydrogen Ion
PG(10:0/12:0) + CDP-DG(18:0/20:1(13Z)) => CL(10:0/12:0/18:0/20:1(13Z)) + Cytidine monophosphate + Hydrogen Ion
PG(10:0/12:0) + CDP-DG(18:0/22:0) => CL(10:0/12:0/18:0/22:0) + Cytidine monophosphate + Hydrogen Ion
PG(10:0/12:0) + CDP-DG(18:0/22:1(11Z)) => CL(10:0/12:0/18:0/22:1(11Z)) + Cytidine monophosphate + Hydrogen Ion
PG(10:0/12:0) + CDP-DG(18:0/22:1(9Z)) => CL(10:0/12:0/18:0/22:1(9Z)) + Cytidine monophosphate + Hydrogen Ion
PG(10:0/12:0) + CDP-DG(18:0/24:0) => CL(10:0/12:0/18:0/24:0) + Cytidine monophosphate + Hydrogen Ion
PG(10:0/12:0) + CDP-DG(18:0/24:1(11Z)) => CL(10:0/12:0/18:0/24:1(11Z)) + Cytidine monophosphate + Hydrogen Ion
PG(10:0/12:0) + CDP-DG(18:0/24:1(9Z)) => CL(10:0/12:0/18:0/24:1(9Z)) + Cytidine monophosphate + Hydrogen Ion
PG(10:0/12:0) + CDP-DG(18:0/26:0) => CL(10:0/12:0/18:0/26:0) + Cytidine monophosphate + Hydrogen Ion
PG(10:0/12:0) + CDP-DG(18:0/26:1(11Z)) => CL(10:0/12:0/18:0/26:1(11Z)) + Cytidine monophosphate + Hydrogen Ion
PG(10:0/12:0) + CDP-DG(18:0/26:1(9Z)) => CL(10:0/12:0/18:0/26:1(9Z)) + Cytidine monophosphate + Hydrogen Ion
PG(10:0/12:0) + CDP-DG(18:0/28:0) => CL(10:0/12:0/18:0/28:0) + Cytidine monophosphate + Hydrogen Ion
PG(10:0/12:0) + CDP-DG(18:0/28:1(11Z)) => CL(10:0/12:0/18:0/28:1(11Z)) + Cytidine monophosphate + Hydrogen Ion
PG(10:0/12:0) + CDP-DG(18:0/28:1(9Z)) => CL(10:0/12:0/18:0/28:1(9Z)) + Cytidine monophosphate + Hydrogen Ion
PG(10:0/12:0) + CDP-DG(18:0/30:0) => CL(10:0/12:0/18:0/30:0) + Cytidine monophosphate + Hydrogen Ion
PG(10:0/12:0) + CDP-DG(18:1(11Z)/20:0) => CL(10:0/12:0/18:1(11Z)/20:0) + Cytidine monophosphate + Hydrogen Ion
PG(10:0/12:0) + CDP-DG(18:1(11Z)/20:1(11Z)) => CL(10:0/12:0/18:1(11Z)/20:1(11Z)) + Cytidine monophosphate + Hydrogen Ion